glycine biosynthesis II in Hespellia stercorisuis
Subsystem of 180311.0 (lanl/friendlyNets), a genome-scale metabolic model of Hespellia stercorisuis. It holds 3 reactions.
The model file names no subsystems; reactions are grouped by the subsystem or pathway that their identifiers have in BiGG, VMH, KEGG or MetaCyc, so a group may be only a fragment of its pathway.

1. RXN-8629, EC 1.8.1.4
   DIHYDROLIPOYL-GCVH + NAD => PROTEIN-LIPOYLLYSINE + NADH + H+  (cytosol)

2. glycine:H-protein-lipoyllysine oxidoreductase (decarboxylating, acceptor-amino-methylating), EC 1.4.4.2
   Glycine + H+ + PROTEIN-LIPOYLLYSINE => CO2 + AMINOMETHYLDIHYDROLIPOYL-GCVH  (cytosol)

3. [protein]-8-S-aminomethyldihydrolipoyllysine:tetrahydrofolate aminomethyltransferase (ammonia-forming), EC 2.1.2.10
   AMINOMETHYLDIHYDROLIPOYL-GCVH + Tetrahydrofolate => NH3 + 5-10-Methylenetetrahydrofolate + DIHYDROLIPOYL-GCVH  (cytosol)